L_lactis_fbc_delGLNS (behzadk/ParaGEM): Membrane Lipid Metabolism
Organism: an organism or community that the file does not name
16 reactions and 6 genes.
The model file names no subsystems; reactions are grouped by the subsystem or pathway that their identifiers have in BiGG, VMH, KEGG or MetaCyc, so a group may be only a fragment of its pathway.

1. Acetyl-CoA C-acyltransferase (decanoyl-CoA) (r), EC 2.3.1.9
   3-Oxododecanoyl-CoA + CoA => Acetyl-CoA + Decanoyl-CoA (n-C10:0CoA)  (cytosol)
   Genes: AAK05881_1

2. Acetyl-CoA C-acetyltransferase, EC 2.3.1.9
   2 Acetyl-CoA <=> Acetoacetyl-CoA + CoA  (cytosol)
   Genes: AAK05669_1 or AAK05881_1

3. Acetyl-CoA C-acyltransferase (butanoyl-CoA) (r), EC 2.3.1.9
   Acetyl-CoA + Butanoyl-CoA <=> 3-Oxohexanoyl-CoA + CoA  (cytosol)
   Genes: AAK05669_1 or AAK05881_1

4. Acetyl-CoA C-acyltransferase (hexanoyl-CoA) (r), EC 2.3.1.9
   Acetyl-CoA + Hexanoyl-CoA (n-C6:0CoA) <=> 3-Oxooctanoyl-CoA + CoA  (cytosol)
   Genes: AAK05881_1

5. Acetyl-CoA C-acyltransferase (octanoyl-CoA) (r), EC 2.3.1.9
   Acetyl-CoA + Octanoyl-CoA (n-C8:0CoA) <=> 3-Oxodecanoyl-CoA + CoA  (cytosol)
   Genes: AAK05881_1

6. Acetyl-CoA C-acyltransferase (dodecanoyl-CoA) (r), EC 2.3.1.9
   Acetyl-CoA + Dodecanoyl-CoA (n-C12:0CoA) <=> 3-Oxotetradecanoyl-CoA + CoA  (cytosol)
   Genes: AAK05881_1

7. Acetyl-CoA C-acyltransferase (tetradecanoyl-CoA) (r), EC 2.3.1.9
   Acetyl-CoA + Tetradecanoyl-CoA (n-C14:0CoA) <=> 3-Oxohexadecanoyl-CoA + CoA  (cytosol)
   Genes: AAK05881_1

8. Acetyl-CoA carboxylase, EC 6.4.1.2
   Acetyl-CoA + ATP + Bicarbonate => ADP + H+ + Malonyl-CoA + Phosphate  (cytosol)

9. Malonyl-CoA-ACP transacylase, EC 2.3.1.86
   Acyl carrier protein + Malonyl-CoA <=> CoA + Malonyl-[acyl-carrier protein]  (cytosol)
   Genes: AAK04870_1 and AAK04871_1

10. Beta-ketoacyl-ACP synthase, EC 2.3.1.86
   Acetyl-ACP + H+ + Malonyl-[acyl-carrier protein] => Acyl carrier protein + Acetoacetyl-ACP + CO2  (cytosol)
   Genes: AAK04873_1

11. Acetyl-CoA ACP transacylase, EC 2.3.1.86
   Acyl carrier protein + Acetyl-CoA <=> Acetyl-ACP + CoA  (cytosol)
   Genes: AAK04869_1 and AAK04870_1

12. Beta-ketoacyl-ACP synthase (2), EC 2.3.1.180
   Acetyl-CoA + H+ + Malonyl-[acyl-carrier protein] => Acetoacetyl-ACP + CO2 + CoA  (cytosol)
   Genes: AAK04869_1

13. Malonyl-ACP decarboxylase, EC 4.1.1.87
   H+ + Malonyl-[acyl-carrier protein] => Acetyl-ACP + CO2  (cytosol)
   Genes: AAK04873_1

14. Acyl-CoA dehydrogenase (decanoyl-CoA), EC 1.3.99.3
   Decanoyl-CoA (n-C10:0CoA) + FAD <=> Trans-Dec-2-enoyl-CoA + FADH2  (cytosol)

15. Acyl-CoA dehydrogenase (octadecanoyl-CoA)
   FAD + Stearoyl-CoA (n-C18:0CoA) <=> FADH2 + Trans-Octadec-2-enoyl-CoA  (cytosol)

16. 3-cis-2-trans-enoyl-CoA isomerase, EC 5.3.3.8
   Octadecenoyl-CoA (n-C18:1CoA) <=> Trans-Octadec-2-enoyl-CoA  (cytosol)

Genes: AAK05669_1, AAK05881_1, AAK04869_1, AAK04870_1, AAK04873_1, AAK04871_1